Cardiolipin Biosynthesis CL(14:1(9Z)/18:1(11Z)/18:1(11Z)/22:0) (SMP0097506, PW098529)

Organism: Drosophila melanogaster
Category: Metabolite Pathway / Metabolic

Summary
Cardiolipin (CL) is an important component of the inner mitochondrial membrane where it constitutes about 20% of the total lipid composition. It is essential for the optimal function of numerous enzymes that are involved in mitochondrial energy metabolism (Wikipedia). Cardiolipin biosynthesis occurs mainly in the mitochondria, but there also exists an alternative synthesis route for CDP-diacylglycerol that takes place in the endoplasmic reticulum. This second route may supplement this pathway. All membrane-localized enzymes are coloured dark green in the image. First, dihydroxyacetone phosphate (or glycerone phosphate) from glycolysis is used by the cytosolic enzyme glycerol-3-phosphate dehydrogenase [NAD(+)] to synthesize sn-glycerol 3-phosphate. Second, the mitochondrial outer membrane enzyme glycerol-3-phosphate acyltransferase esterifies an acyl-group to the sn-1 position of sn-glycerol 3-phosphate to form 1-acyl-sn-glycerol 3-phosphate (lysophosphatidic acid or LPA). Third, the enzyme 1-acyl-sn-glycerol-3-phosphate acyltransferase converts LPA into phosphatidic acid (PA or 1,2-diacyl-sn-glycerol 3-phosphate) by esterifying an acyl-group to the sn-2 position of the glycerol backbone. PA is then transferred to the inner mitochondrial membrane to continue cardiolipin synthesis. Fourth, magnesium-dependent phosphatidate cytidylyltransferase catalyzes the conversion of PA into CDP-diacylglycerol. Fifth, CDP-diacylglycerol--glycerol-3-phosphate 3-phosphatidyltransferase synthesizes phosphatidylglycerophosphate (PGP). Sixth, phosphatidylglycerophosphatase and protein-tyrosine phosphatase dephosphorylates PGP to form phosphatidylglycerol (PG). Last, cardiolipin synthase catalyzes the synthesis of cardiolipin by transferring a phosphatidyl group from a second CDP-diacylglycerol to PG. It requires a divalent metal cation cofactor.

Reactions and transport
1. NADH + Dihydroxyacetone phosphate + Hydrogen Ion => NAD + Glycerol 3-phosphate; catalysed by Glycerol-3-phosphate dehydrogenase [NAD(+)], cytoplasmic (Gpdh)
2. Myristoleoyl-CoA + Glycerol 3-phosphate => Coenzyme A + LPA(14:1(9Z)/0:0); catalysed by BcDNA.GH07066 (mino)
3. LPA(14:1(9Z)/0:0) + cis-Vaccenoyl-CoA => Coenzyme A + PA(14:1(9Z)/18:1(11Z)); catalysed by 1-acyl-sn-glycerol-3-phosphate acyltransferase (Agpat1)
4. Transport: PA(14:1(9Z)/18:1(11Z)) [Mitochondrial Outer Membrane] => PA(14:1(9Z)/18:1(11Z)) [Mitochondrial Inner Membrane]
5. Cytidine triphosphate + PA(14:1(9Z)/18:1(11Z)) => CDP-DG(14:1(9Z)/18:1(11Z)) + Pyrophosphate; catalysed by Phosphatidate cytidylyltransferase (CdsA-RA); EC 2.7.7.41
6. CDP-DG(14:1(9Z)/18:1(11Z)) + Glycerol 3-phosphate => Cytidine monophosphate + PGP(14:1(9Z)/18:1(11Z)); catalysed by CDP-diacylglycerol--glycerol-3-phosphate 3-phosphatidyltransferase (PL D); EC 2.7.8.5
7. PGP(14:1(9Z)/18:1(11Z)) + Water => PG(14:1(9Z)/18:1(11Z)) + Phosphate; catalysed by Phosphatidylglycerophosphatase and protein-tyrosine phosphatase 1 (PTPMT1)
8. PG(14:1(9Z)/18:1(11Z)) + CDP-DG(18:1(11Z)/22:0) => Cytidine monophosphate + CL(14:1(9Z)/18:1(11Z)/18:1(11Z)/22:0); catalysed by Probable cardiolipin synthase (CMP-forming) (CLS)

Linked pathways
Glycolysis via Dihydroxyacetone phosphate

Proteins
Phosphatidate cytidylyltransferase (CdsA-RA, B6IDT4); BcDNA.GH07066 (mino, Q9Y137); 1-acyl-sn-glycerol-3-phosphate acyltransferase (Agpat1, Q9VYJ4); Glycerol-3-phosphate dehydrogenase [NAD(+)], cytoplasmic (Gpdh, Q9VML0); CDP-diacylglycerol--glycerol-3-phosphate 3-phosphatidyltransferase (PL D, Q9VE36); Phosphatidylglycerophosphatase and protein-tyrosine phosphatase 1 (PTPMT1, Q9VCI6); Probable cardiolipin synthase (CMP-forming) (CLS, Q9VBN4)

Metabolites
CDP-DG(14:1(9Z)/18:1(11Z)); CDP-DG(18:1(11Z)/22:0); CL(14:1(9Z)/18:1(11Z)/18:1(11Z)/22:0); Coenzyme A; Cytidine monophosphate; Cytidine triphosphate; Dihydroxyacetone phosphate; Glycerol 3-phosphate; Hydrogen Ion; LPA(14:1(9Z)/0:0); Myristoleoyl-CoA; NAD; NADH; PA(14:1(9Z)/18:1(11Z)); PG(14:1(9Z)/18:1(11Z)); PGP(14:1(9Z)/18:1(11Z)); Phosphate; Pyrophosphate; Water; cis-Vaccenoyl-CoA

References
PMID 21676256, PMID 22409430, PMID 21985965, PMID 10731132, PMID 12537568, PMID 12537572